Tetrahydrobiopterin metabolism in Clostridium botulinum Bf
Subsystem of AGORA2 Clostridium botulinum Bf, a genome-scale metabolic model of Clostridium botulinum Bf, version 2.01. It holds 3 reactions and 2 genes.

- 6,7-dihydrobiopterin + H+ + NADH => NAD+ + 5,6,7,8-tetrahydrobiopterin in the cytosol. 6, 7-Dihydropteridine Reductase (EC 1.5.1.34), encoded by g.1519.peg.2354. MetaNetX MNXR97436.
- GTP + H2O => 7,8-dihydroneopterin 3-triphosphate(4-) + Formate + H+ in the cytosol. GTP Cyclohydrolase I (EC 3.5.4.16), encoded by 445336.4.peg.1253. Rhea 17476; KEGG R00424; MetaNetX MNXR100453.
- 6,7-dihydrobiopterin + H+ + NADPH => NADP+ + 5,6,7,8-tetrahydrobiopterin in the cytosol. NADPH:6, 7-Dihydropteridine Oxidoreductase Ec:1.5.1.34, encoded by g.1519.peg.2354. MetaNetX MNXR105334.

Genes: g.1519.peg.2354, 445336.4.peg.1253